One subsystem of iPfu, Genome-scale metabolic model of Pyrococcus furiosus Strain DSM 3638 (zhanglab/GEM-iPfu), a genome-scale metabolic model of an organism or community that the file does not name: 15 reactions and 14 genes.

reaction | equation | compartment | EC | gene rule | PMID
Tryptophan synthase beta subunit (TrpB) | L-Serine (Ser-L) + Indole <=> H2O + L-Tryptophan (Trp-L) | cytosol | 4.2.1.20, 4.2.1.122 | PF1706 or PF1592 | 24835339, 26553994, 12435500, 21090805
L-Tryptophan:2-oxoglutarate aminotransferase (AroAT) | 2-Oxoglutarate (Akg) + L-Tryptophan (Trp-L) <=> L-Glutamic acid (Glu-L) + Indolepyruvate | cytosol | 2.6.1.57 | PF0121 | 15803651
L-Phenylalanine:2-oxoglutarate aminotransferase (AroAT) | 2-Oxoglutarate (Akg) + L-Phenylalanine (Phe-L) <=> L-Glutamic acid (Glu-L) + Phenylpyruvate | cytosol | 2.6.1.57 | PF0121 | 15803651
L-Tyrosine:2-oxoglutarate aminotransferase (AroAT) | 2-Oxoglutarate (Akg) + L-Tyrosine (Tyr-L) <=> L-Glutamic acid (Glu-L) + 3-(4-Hydroxyphenyl)pyruvate | cytosol | 2.6.1.57 | PF0121 | 15803651
4-Hydroxyphenylpyruvate ferredoxin oxidoreductase (IOR) | Coenzyme A (CoA) + 2 Oxidized ferredoxin (2[4Fe-4S]) (Fdox) + 3-(4-Hydroxyphenyl)pyruvate <=> CO2 + 2 Proton (H+) + 2 Reduced ferredoxin (2[4Fe-4S]) (Fdred) + 4-Hydroxyphenylacetyl-CoA | cytosol | 1.2.7.8 | PF0534 and (PF0845 or PF0533) | 24163338
3-(indol-3-yl)pyruvate ferredoxin oxidoreductase (IOR) | Coenzyme A (CoA) + 2 Oxidized ferredoxin (2[4Fe-4S]) (Fdox) + Indolepyruvate <=> CO2 + 2 Proton (H+) + 2 Reduced ferredoxin (2[4Fe-4S]) (Fdred) + S-2-(indol-3-yl)acetyl-CoA | cytosol | 1.2.7.8 | PF0534 and (PF0845 or PF0533) | 24163338
Phenylpyruvate ferredoxin oxidoreductase (IOR) | Coenzyme A (CoA) + 2 Oxidized ferredoxin (2[4Fe-4S]) (Fdox) + Phenylpyruvate <=> CO2 + 2 Proton (H+) + 2 Reduced ferredoxin (2[4Fe-4S]) (Fdred) + Phenylacetyl-CoA | cytosol | 1.2.7.8 | PF0534 and (PF0845 or PF0533) | 24163338
ADP-dependent Phenylacetate:CoA synthetase (ACS2-A, ACS5-A) | ADP + Phosphate + Phenylacetyl-CoA => ATP + Coenzyme A (CoA) + Phenylacetic acid | cytosol | 6.2.1.13 | PF1837 and (PF1838 or PF0532) | 24669200
GDP-dependent Phenylacetate:CoA synthetase (ACS2-G, ACS5-G) | Phosphate + GDP + Phenylacetyl-CoA => Coenzyme A (CoA) + GTP + Phenylacetic acid | cytosol | 6.2.1.13 | PF1787 and (PF1838 or PF0532) | 24669200
ADP-denpendent Indolylacetate:CoA synthetase (ACS2-A, ACS4-A) | ADP + Phosphate + S-2-(indol-3-yl)acetyl-CoA => ATP + Coenzyme A (CoA) + Indole-3-acetate | cytosol | 6.2.1.13 | PF1837 and (PF1085 or PF0532) | 24669200
GDP-denpendent Indolylacetate:CoA synthetase (ACS2-G, ACS4-G) | Phosphate + GDP + S-2-(indol-3-yl)acetyl-CoA => Coenzyme A (CoA) + GTP + Indole-3-acetate | cytosol | 6.2.1.13 | PF1787 and (PF1085 or PF0532) | 24669200
ADP-dependent (4-Hydroxyphenyl)acetate:CoA synthetase (ACS2-A, ACS5-A) | ADP + Phosphate + 4-Hydroxyphenylacetyl-CoA => ATP + Coenzyme A (CoA) + 4-Hydroxyphenylacetate | cytosol | 6.2.1.13 | PF1837 and (PF1838 or PF0532) | 24669200
GDP-dependent (4-Hydroxyphenyl)acetate:CoA synthetase (ACS2-G, ACS5-G) | Phosphate + GDP + 4-Hydroxyphenylacetyl-CoA => Coenzyme A (CoA) + GTP + 4-Hydroxyphenylacetate | cytosol | 6.2.1.13 | PF1787 and (PF1838 or PF0532) | 24669200
L-Tyrosine:tRNA(Tyr) ligase (AMP-forming) | ATP + L-Tyrosine (Tyr-L) + tRNA(Tyr) <=> Diphosphate + AMP + L-Tyrosyl-tRNA(Tyr) | cytosol | 6.1.1.1 | PF0862 | -
L-Phenylalanine:tRNA(Ala) ligase (AMP-forming) | ATP + L-Phenylalanine (Phe-L) + tRNA(Phe) <=> Diphosphate + AMP + L-Phenylalanyl-tRNA(Phe) | cytosol | 6.1.1.20 | PF0990 and PF0989 | -

Subsystem: "Aromatic amino acids metabolism, Tyrosine, Tryptophan and Phenylalanine Metabolism"